Tryptophan metabolism in Komagataella phaffii GS115
Subsystem of modelPP_SOD (edkerk/pcSecYeastSpecies), a genome-scale metabolic model of Komagataella phaffii GS115. It holds 6 reactions.
The model file names no subsystems; reactions are grouped by the subsystem or pathway that their identifiers have in BiGG, VMH, KEGG or MetaCyc, so a group may be only a fragment of its pathway.

1. Quinolinate Synthase (Eukaryotic)
   2-Amino-3-carboxymuconate semialdehyde → H2O + H+ + Quinolinate  (cytoplasm)

2. 5-Hydroxyindoleacetaldehyde:oxygen oxidoreductase, EC 1.2.3.1
   H2O + Oxygen + 5-Hydroxyindoleacetaldehyde → H+ + H2O2 + 5-Hydroxyindoleacetate  (cytoplasm)

3. picolinic acid decarboxylase, EC 4.1.1.45
   H+ + 2-Amino-3-carboxymuconate semialdehyde → CO2 + 2-Aminomuconate semialdehyde  (cytoplasm)

4. aminomuconate-semialdehyde dehydrogenase, EC 1.2.1.32
   H2O + NAD+ + 2-Aminomuconate semialdehyde → 2 H+ + NADH + 2-Aminomuconate  (cytoplasm)

5. 2-aminomuconate reductase, EC 1.5.1.-
   H2O + H+ + NADH + 2-Aminomuconate → Ammonium + NAD+ + 2-Oxoadipate  (cytoplasm)

6. L-tryptophan:oxygen 2-oxidoreductase (decarboxylating), EC 1.4.3.2
   Oxygen + L-Tryptophan → H2O + CO2 + Indole-3-acetamide  (cytoplasm)